Pathway: Microbial metabolism in diverse environments - Thermaerobacter marianensis (part 1 of 2)
KEGG pathway tmr01120
Organism: Thermaerobacter marianensis (Prokaryotes > Bacteria > Clostridia > Thermaerobacter)
Genes are placed on KEGG's reference pathway by orthology. The organism may not use every step.
Class: Pathway map

Methylcitrate cycle (module M00982, complete in this genome):
(1) Oxaloacetate + Propanoyl-CoA <=> 2-Methylcitrate. 2-Methylcitrate + CoA <=> Propanoyl-CoA + Oxaloacetate + H2O (R00931, EC 2.3.3.5). Catalysed by 2-methylcitrate synthase: Tmar_1299.
(2) 2-Methylcitrate <=> 2-Methyl-trans-aconitate. Reaction R11263. No gene is listed for this step.
(3) 2-Methyl-trans-aconitate <=> (Z)-But-2-ene-1,2,3-tricarboxylate. Reaction R11264. No gene is listed for this step.
Alternative to steps 2-3: 2-Methylcitrate <=> (Z)-But-2-ene-1,2,3-tricarboxylate. 2-Methylcitrate <=> (Z)-But-2-ene-1,2,3-tricarboxylate + H2O (R04424, EC 4.2.1.79). Catalysed by 2-methylcitrate dehydratase: Tmar_1999.
(4) (Z)-But-2-ene-1,2,3-tricarboxylate <=> (2S,3R)-3-Hydroxybutane-1,2,3-tricarboxylate. (2S,3R)-3-Hydroxybutane-1,2,3-tricarboxylate <=> (Z)-But-2-ene-1,2,3-tricarboxylate + H2O (R04425, EC 4.2.1.99). Catalysed by aconitate hydratase A / 2-methylisocitrate dehydratase: Tmar_1686.
(5) (2S,3R)-3-Hydroxybutane-1,2,3-tricarboxylate <=> Succinate. (2S,3R)-3-Hydroxybutane-1,2,3-tricarboxylate <=> Pyruvate + Succinate (R00409, EC 4.1.3.30). Catalysed by isocitrate/methylisocitrate lyase: Tmar_1769; methylisocitrate lyase: Tmar_1998.
(6) Succinate <=> Fumarate. Quinone + Succinate <=> Hydroquinone + Fumarate (R02164, EC 1.3.5.1). Catalysed by succinate dehydrogenase flavoprotein subunit: Tmar_0120; succinate dehydrogenase iron-sulfur subunit: Tmar_0121; succinate dehydrogenase cytochrome b subunit: Tmar_0118; succinate dehydrogenase membrane anchor subunit: Tmar_0119.
(7) Fumarate <=> (S)-Malate. (S)-Malate <=> Fumarate + H2O (R01082, EC 4.2.1.2). Catalysed by fumarate hydratase, class II: Tmar_1655.
(8) (S)-Malate <=> Oxaloacetate. (S)-Malate + NAD+ <=> Oxaloacetate + NADH + H+ (R00342, EC 1.1.1.37). Catalysed by malate dehydrogenase: Tmar_1268.

Pentose phosphate pathway, non-oxidative phase, fructose-6P => ribose-5P (module M00007, complete in this genome):
(1) D-Fructose 6-phosphate + D-Glyceraldehyde 3-phosphate <=> D-Erythrose 4-phosphate + D-Xylulose 5-phosphate. Reaction R01067. No gene is listed for this step.
(2) D-Erythrose 4-phosphate + D-Fructose 6-phosphate <=> Sedoheptulose 7-phosphate + D-Glyceraldehyde 3-phosphate. Sedoheptulose 7-phosphate + D-Glyceraldehyde 3-phosphate <=> D-Erythrose 4-phosphate + D-Fructose 6-phosphate (R08575, EC 2.2.1.2). Catalysed by transaldolase: Tmar_0150.
(3) Sedoheptulose 7-phosphate + D-Glyceraldehyde 3-phosphate <=> D-Ribose 5-phosphate + D-Xylulose 5-phosphate. Reaction R01641. No gene is listed for this step.
(4) D-Xylulose 5-phosphate <=> D-Ribulose 5-phosphate. D-Ribulose 5-phosphate <=> D-Xylulose 5-phosphate (R01529, EC 5.1.3.1). Catalysed by ribulose-phosphate 3-epimerase: Tmar_0925.
(5) D-Ribulose 5-phosphate <=> D-Ribose 5-phosphate. D-Ribose 5-phosphate <=> D-Ribulose 5-phosphate (R01056, EC 5.3.1.6). Catalysed by ribose 5-phosphate isomerase B: Tmar_0158.

Reductive citrate cycle (Arnon-Buchanan cycle) (module M00173, partly present):
(1) Acetyl-CoA <=> Pyruvate. 2 Reduced ferredoxin + Acetyl-CoA + CO2 + 2 H+ <=> 2 Oxidized ferredoxin + Pyruvate + CoA (R01196, EC 1.2.7.11). Catalysed by 2-oxoglutarate/2-oxoacid ferredoxin oxidoreductase subunit alpha: Tmar_1368, Tmar_1433, Tmar_1485; 2-oxoglutarate/2-oxoacid ferredoxin oxidoreductase subunit beta: Tmar_1369, Tmar_1432, Tmar_1486.
(2) Pyruvate <=> Phosphoenolpyruvate. ATP + Pyruvate + Orthophosphate <=> AMP + Phosphoenolpyruvate + Diphosphate (R00206, EC 2.7.9.1). Catalysed by pyruvate, orthophosphate dikinase: Tmar_2159.
(3) Phosphoenolpyruvate <=> Oxaloacetate. Orthophosphate + Oxaloacetate <=> H2O + Phosphoenolpyruvate + CO2 (R00345, EC 4.1.1.31). Catalysed by phosphoenolpyruvate carboxylase: Tmar_1738.
(4) Oxaloacetate <=> (S)-Malate. Reaction R00342 (Tmar_1268), as in step 8 of module M00982.
(5) (S)-Malate <=> Fumarate. Reaction R01082 (Tmar_1655), as in step 7 of module M00982.
(6) Fumarate <=> Succinate. Reaction R02164 (Tmar_0120, Tmar_0121, Tmar_0118, Tmar_0119), as in step 6 of module M00982.
(7) Succinate <=> Succinyl-CoA. ATP + Succinate + CoA <=> ADP + Orthophosphate + Succinyl-CoA (R00405, EC 6.2.1.5). Catalysed by succinyl-CoA synthetase alpha subunit: Tmar_1265; succinyl-CoA synthetase beta subunit: Tmar_1266.
(8) Succinyl-CoA <=> 2-Oxoglutarate. 2 Reduced ferredoxin + Succinyl-CoA + CO2 + 2 H+ <=> 2 Oxidized ferredoxin + 2-Oxoglutarate + CoA (R01197, EC 1.2.7.11, 1.2.7.3). Catalysed by 2-oxoglutarate/2-oxoacid ferredoxin oxidoreductase subunit alpha: Tmar_1368, Tmar_1433, Tmar_1485; 2-oxoglutarate/2-oxoacid ferredoxin oxidoreductase subunit beta: Tmar_1369, Tmar_1432, Tmar_1486.
(9) 2-Oxoglutarate <=> Isocitrate. Reaction R00267. No gene is listed for this step.
(10) Isocitrate <=> cis-Aconitate. Isocitrate <=> cis-Aconitate + H2O (R01900, EC 4.2.1.3). Catalysed by aconitate hydratase A / 2-methylisocitrate dehydratase: Tmar_1686.
(11) cis-Aconitate <=> Citrate. Citrate <=> cis-Aconitate + H2O (R01325, EC 4.2.1.3). Catalysed by aconitate hydratase A / 2-methylisocitrate dehydratase: Tmar_1686.
(12) Citrate <=> (3S)-Citryl-CoA. Reaction R01322. No gene is listed for this step.
(13) (3S)-Citryl-CoA <=> Oxaloacetate + Acetyl-CoA. Reaction R00354. No gene is listed for this step.

Catechol meta-cleavage, catechol => acetyl-CoA / 4-methylcatechol => propanoyl-CoA (module M00569, partly present):
(1) Catechol <=> 2-Hydroxymuconate semialdehyde. Catechol + Oxygen <=> 2-Hydroxymuconate semialdehyde (R00816, EC 1.13.11.2). Catalysed by catechol 2,3-dioxygenase: Tmar_0386.
(2) 2-Hydroxymuconate semialdehyde <=> 2-Hydroxymuconate. 2-Hydroxymuconate semialdehyde + NAD+ + H2O <=> 2-Hydroxymuconate + NADH + H+ (R02762, EC 1.2.1.85). Catalysed by aminomuconate-semialdehyde/2-hydroxymuconate-6-semialdehyde dehydrogenase: Tmar_1783.
(3) 2-Hydroxymuconate <=> gamma-Oxalocrotonate (R03966, EC 5.3.2.6). Catalysed by 4-oxalocrotonate tautomerase: Tmar_1785.
(4) gamma-Oxalocrotonate <=> 2-Hydroxy-2,4-pentadienoate. Reaction R02602. No gene is listed for this step.
(5) 2-Hydroxy-2,4-pentadienoate <=> 4-Hydroxy-2-oxopentanoate. 2-Hydroxy-2,4-pentadienoate + H2O <=> 4-Hydroxy-2-oxopentanoate (R02601, EC 4.2.1.80). Catalysed by 2-keto-4-pentenoate hydratase: Tmar_1784.
(6) 4-Hydroxy-2-oxopentanoate <=> Pyruvate + Acetaldehyde. Acetaldehyde + Pyruvate <=> 4-Hydroxy-2-oxopentanoate (R00750, EC 4.1.3.39). Catalysed by 4-hydroxy 2-oxovalerate aldolase: Tmar_1781.
(7) Acetaldehyde <=> Acetyl-CoA. Acetaldehyde + CoA + NAD+ <=> Acetyl-CoA + NADH + H+ (R00228, EC 1.2.1.10). Catalysed by acetaldehyde dehydrogenase: Tmar_1780.
(8) New starting compound: 4-Methylcatechol <=> 2-Hydroxy-5-methyl-cis,cis-muconic semialdehyde. 4-Methylcatechol + Oxygen <=> 2-Hydroxy-5-methyl-cis,cis-muconic semialdehyde (R05295, EC 1.13.11.2). Catalysed by catechol 2,3-dioxygenase: Tmar_0386.
(9) 2-Hydroxy-5-methyl-cis,cis-muconic semialdehyde <=> 2-Hydroxy-5-methyl-cis,cis-muconate. 2-Hydroxy-5-methyl-cis,cis-muconic semialdehyde + NAD+ + H2O <=> 2-Hydroxy-5-methyl-cis,cis-muconate + NADH + H+ (R05353, EC 1.2.1.85). Catalysed by aminomuconate-semialdehyde/2-hydroxymuconate-6-semialdehyde dehydrogenase: Tmar_1783.
(10) 2-Hydroxy-5-methyl-cis,cis-muconate <=> 2-Oxo-5-methyl-cis-muconate (R05389, EC 5.3.2.6). Catalysed by 4-oxalocrotonate tautomerase: Tmar_1785.
(11) 2-Oxo-5-methyl-cis-muconate <=> 2-Hydroxy-cis-hex-2,4-dienoate. Reaction R05374. No gene is listed for this step.
(12) 2-Hydroxy-cis-hex-2,4-dienoate <=> 4-Hydroxy-2-oxohexanoic acid. Reaction R05864. No gene is listed for this step.
(13) 4-Hydroxy-2-oxohexanoic acid <=> Pyruvate + Propanal. Reaction R05298. No gene is listed for this step.
(14) Propanal <=> Propanoyl-CoA. Reaction R09097. No gene is listed for this step.

Reductive pentose phosphate cycle (Calvin cycle) (module M00165, partly present):
(1) CO2 + D-Ribulose 1,5-bisphosphate <=> 3-Phospho-D-glycerate. Reaction R00024. No gene is listed for this step.
(2) 3-Phospho-D-glycerate <=> 3-Phospho-D-glyceroyl phosphate. ATP + 3-Phospho-D-glycerate <=> ADP + 3-Phospho-D-glyceroyl phosphate (R01512, EC 2.7.2.3). Catalysed by phosphoglycerate kinase: Tmar_2242.
(3) 3-Phospho-D-glyceroyl phosphate <=> D-Glyceraldehyde 3-phosphate. D-Glyceraldehyde 3-phosphate + Orthophosphate + NAD+ <=> 3-Phospho-D-glyceroyl phosphate + NADH + H+ (R01061, EC 1.2.1.12). Catalysed by glyceraldehyde 3-phosphate dehydrogenase (phosphorylating): Tmar_2243.
(4) D-Glyceraldehyde 3-phosphate <=> Glycerone phosphate (R01015, EC 5.3.1.1). Catalysed by triosephosphate isomerase (TIM): Tmar_2241.
(5) D-Glyceraldehyde 3-phosphate + Glycerone phosphate <=> D-Fructose 1,6-bisphosphate. D-Fructose 1,6-bisphosphate <=> Glycerone phosphate + D-Glyceraldehyde 3-phosphate (R01068, EC 4.1.2.13). Catalysed by fructose 1,6-bisphosphate aldolase/phosphatase: fructose-bisphosphate aldolase (Tmar_0889); fructose-bisphosphate aldolase, class II: Tmar_0463.
(6) D-Fructose 1,6-bisphosphate <=> D-Fructose 6-phosphate. D-Fructose 1,6-bisphosphate + H2O <=> D-Fructose 6-phosphate + Orthophosphate (R00762, EC 3.1.3.11). Catalysed by fructose 1,6-bisphosphate aldolase/phosphatase: fructose-bisphosphate aldolase; fructose-1,6-bisphosphatase II: Tmar_0464.
(7) D-Fructose 6-phosphate + D-Glyceraldehyde 3-phosphate <=> D-Erythrose 4-phosphate + D-Xylulose 5-phosphate. Reaction R01067. No gene is listed for this step.
(8) D-Erythrose 4-phosphate + Glycerone phosphate <=> Sedoheptulose 1,7-bisphosphate. Sedoheptulose 1,7-bisphosphate <=> Glycerone phosphate + D-Erythrose 4-phosphate (R01829, EC 4.1.2.13). Catalysed by fructose-bisphosphate aldolase, class II: Tmar_0463.
(9) From the product of step 7: D-Erythrose 4-phosphate + D-Fructose 6-phosphate <=> Sedoheptulose 7-phosphate + D-Glyceraldehyde 3-phosphate. Reaction R08575 (Tmar_0150), as in step 2 of module M00007.
(10) From the product of step 8: Sedoheptulose 1,7-bisphosphate <=> Sedoheptulose 7-phosphate. Reaction R01845. No gene is listed for this step.
(11) Sedoheptulose 7-phosphate + D-Glyceraldehyde 3-phosphate <=> D-Ribose 5-phosphate + D-Xylulose 5-phosphate. Reaction R01641. No gene is listed for this step.
(12) D-Ribose 5-phosphate <=> D-Ribulose 5-phosphate. Reaction R01056 (Tmar_0158), as in step 5 of module M00007.
(13) From the product of step 11: D-Xylulose 5-phosphate <=> D-Ribulose 5-phosphate. Reaction R01529 (Tmar_0925), as in step 4 of module M00007.
(14) D-Ribulose 5-phosphate <=> D-Ribulose 1,5-bisphosphate. Reaction R01523. No gene is listed for this step.

Pentose phosphate pathway (Pentose phosphate cycle) (module M00004, partly present):
(1) beta-D-Glucose 6-phosphate <=> D-Glucono-1,5-lactone 6-phosphate. Reaction R02736 or R10907. No gene is listed for this step.
(2) D-Glucono-1,5-lactone 6-phosphate <=> 6-Phospho-D-gluconate. Reaction R02035. No gene is listed for this step.
(3) 6-Phospho-D-gluconate <=> D-Ribulose 5-phosphate. Reaction R01528 or R10221. No gene is listed for this step.
(4) D-Ribulose 5-phosphate <=> D-Xylulose 5-phosphate. Reaction R01529 (Tmar_0925), as in step 4 of module M00007.
(5) From the product of step 3: D-Ribulose 5-phosphate <=> D-Ribose 5-phosphate. Reaction R01056 (Tmar_0158), as in step 5 of module M00007.
(6) D-Ribose 5-phosphate + D-Xylulose 5-phosphate <=> Sedoheptulose 7-phosphate + D-Glyceraldehyde 3-phosphate. Reaction R01641. No gene is listed for this step.
(7) Sedoheptulose 7-phosphate + D-Glyceraldehyde 3-phosphate <=> D-Erythrose 4-phosphate + D-Fructose 6-phosphate. Reaction R08575 (Tmar_0150), as in step 2 of module M00007.
(8) D-Erythrose 4-phosphate + D-Xylulose 5-phosphate <=> D-Fructose 6-phosphate + D-Glyceraldehyde 3-phosphate. Reaction R01067. No gene is listed for this step.
(9) D-Fructose 6-phosphate <=> alpha-D-Glucose 6-phosphate. alpha-D-Glucose 6-phosphate <=> D-Fructose 6-phosphate (R13199, EC 5.3.1.9). Catalysed by glucose/mannose-6-phosphate isomerase: Tmar_0444.
(10) alpha-D-Glucose 6-phosphate <=> beta-D-Glucose 6-phosphate (R02739, EC 5.3.1.9). Catalysed by glucose/mannose-6-phosphate isomerase: Tmar_0444.

Assimilatory sulfate reduction, sulfate => H2S (module M00176, partly present):
(1) Sulfate <=> Adenylyl sulfate. ATP + Sulfate <=> Diphosphate + Adenylyl sulfate (R00529, EC 2.7.7.4). Catalysed by sulfate adenylyltransferase: Tmar_2321; 3'-phosphoadenosine 5'-phosphosulfate synthase: Tmar_1633.
(2) Adenylyl sulfate <=> 3'-Phosphoadenylyl sulfate. ATP + Adenylyl sulfate <=> ADP + 3'-Phosphoadenylyl sulfate (R00509, EC 2.7.1.25). Catalysed by 3'-phosphoadenosine 5'-phosphosulfate synthase: Tmar_1633.
(3) 3'-Phosphoadenylyl sulfate <=> Sulfite. Thioredoxin + 3'-Phosphoadenylyl sulfate <=> Thioredoxin disulfide + Sulfite + Adenosine 3',5'-bisphosphate (R02021, EC 1.8.4.8). Catalysed by phosphoadenosine phosphosulfate reductase: Tmar_1631, Tmar_2322.
(4) Sulfite <=> Hydrogen sulfide. Hydrogen sulfide + 6 Oxidized ferredoxin + 3 H2O <=> Sulfite + 6 Reduced ferredoxin + 6 H+ (R00859, EC 1.8.7.1). Catalysed by sulfite reductase (ferredoxin): Tmar_1630.

Coenzyme M biosynthesis (module M00358, partly present):
(1) Phosphoenolpyruvate <=> (2R)-O-Phospho-3-sulfolactate. (2R)-O-Phospho-3-sulfolactate <=> Sulfite + Phosphoenolpyruvate (R07476, EC 4.4.1.19). Catalysed by phosphosulfolactate synthase: Tmar_1045.
(2) (2R)-O-Phospho-3-sulfolactate <=> (2R)-3-Sulfolactate. (2R)-O-Phospho-3-sulfolactate + H2O <=> (2R)-3-Sulfolactate + Orthophosphate (R05789, EC 3.1.3.71). Catalysed by 2-phosphosulfolactate phosphatase: Tmar_2078.
(3) (2R)-3-Sulfolactate <=> 3-Sulfopyruvate. (2R)-3-Sulfolactate + NAD+ <=> 3-Sulfopyruvate + NADH + H+ (R07136, EC 1.1.1.37). Catalysed by malate dehydrogenase: Tmar_1268.
(4) 3-Sulfopyruvate <=> Sulfoacetaldehyde. Reaction R05774. No gene is listed for this step.
(5) Sulfoacetaldehyde <=> Coenzyme M. Reaction R09153. No gene is listed for this step.

Homoprotocatechuate degradation, homoprotocatechuate => 2-oxohept-3-enedioate (module M00533, partly present):
(1) 3,4-Dihydroxyphenylacetate <=> 2-Hydroxy-5-carboxymethylmuconate semialdehyde. Reaction R03303. No gene is listed for this step.
(2) 2-Hydroxy-5-carboxymethylmuconate semialdehyde <=> 5-Carboxymethyl-2-hydroxymuconate. 2-Hydroxy-5-carboxymethylmuconate semialdehyde + NAD+ + H2O <=> 5-Carboxymethyl-2-hydroxymuconate + NADH + H+ (R04418, EC 1.2.1.60). Catalysed by 5-carboxymethyl-2-hydroxymuconic-semialdehyde dehydrogenase: Tmar_1819.
(3) 5-Carboxymethyl-2-hydroxymuconate <=> 5-Carboxy-2-oxohept-3-enedioate. Reaction R04379. No gene is listed for this step.
(4) 5-Carboxy-2-oxohept-3-enedioate <=> 2-Hydroxyhepta-2,4-dienedioate. 5-Carboxy-2-oxohept-3-enedioate <=> 2-Hydroxyhepta-2,4-dienedioate + CO2 (R04380, EC 4.1.1.68). Catalysed by 5-oxopent-3-ene-1,2,5-tricarboxylate decarboxylase / 2-hydroxyhepta-2,4-diene-1,7-dioate isomerase: Tmar_1820.
(5) 2-Hydroxyhepta-2,4-dienedioate <=> 2-Oxohept-3-enedioate. 2-Oxohept-3-enedioate <=> 2-Hydroxyhepta-2,4-dienedioate (R04134, EC 5.3.3.-). Catalysed by 5-oxopent-3-ene-1,2,5-tricarboxylate decarboxylase / 2-hydroxyhepta-2,4-diene-1,7-dioate isomerase: Tmar_1820.

Further reactions:
Acetyl-CoA <=> Malonyl-CoA. ATP + Acetyl-CoA + HCO3- <=> ADP + Orthophosphate + Malonyl-CoA (R00742, EC 6.4.1.2). Catalysed by acetyl-CoA carboxylase, biotin carboxylase subunit: biotin carboxylase (Tmar_2260); acetyl-CoA carboxylase biotin carboxyl carrier protein: Tmar_1391.
3-Hydroxypropionyl-CoA <=> Propenoyl-CoA. 3-Hydroxypropionyl-CoA <=> Propenoyl-CoA + H2O (R03045, EC 4.2.1.17). Catalysed by enoyl-CoA hydratase: Tmar_1408.
Propenoyl-CoA <=> Propanoyl-CoA. Propanoyl-CoA + NADP+ <=> Propenoyl-CoA + NADPH + H+ (R00919, EC 1.3.1.-). Catalysed by acrylyl-CoA reductase (NADPH): Tmar_2010.
(R)-Methylmalonyl-CoA <=> Succinyl-CoA (R00833, EC 5.4.99.2). Catalysed by methylmalonyl-CoA mutase, N-terminal domain: Tmar_1258; methylmalonyl-CoA mutase, C-terminal domain: Tmar_1257.
Crotonoyl-CoA <=> (S)-3-Hydroxybutanoyl-CoA. (S)-3-Hydroxybutanoyl-CoA <=> Crotonoyl-CoA + H2O (R03026, EC 4.2.1.17). Catalysed by enoyl-CoA hydratase: Tmar_1408.
(S)-3-Hydroxybutanoyl-CoA <=> Acetoacetyl-CoA. (S)-3-Hydroxybutanoyl-CoA + NAD+ <=> Acetoacetyl-CoA + NADH + H+ (R01975, EC 1.1.1.35). Catalysed by 3-hydroxyacyl-CoA dehydrogenase: Tmar_0897.
Acetoacetyl-CoA <=> Acetyl-CoA. 2 Acetyl-CoA <=> CoA + Acetoacetyl-CoA (R00238, EC 2.3.1.16, 2.3.1.9). Catalysed by acetyl-CoA C-acetyltransferase: Tmar_0274; acetyl-CoA acyltransferase: Tmar_0391, Tmar_0898.
Oxaloacetate + Acetyl-CoA <=> Citrate. Citrate + CoA <=> Acetyl-CoA + H2O + Oxaloacetate (R00351, EC 2.3.3.1, 2.3.3.5). Catalysed by citrate synthase: Tmar_2000; 2-methylcitrate synthase: Tmar_1299.
5-Aminopentanoate <=> 5-Oxopentanoate. 5-Aminopentanoate + 2-Oxoglutarate <=> 5-Oxopentanoate + L-Glutamate (R02274, EC 2.6.1.48). Catalysed by 4-aminobutyrate aminotransferase / (S)-3-amino-2-methylpropionate transaminase / 5-aminovalerate transaminase: Tmar_2332.
Glutaryl-CoA <=> Crotonoyl-CoA. Glutaryl-CoA + Electron-transferring flavoprotein <=> Crotonoyl-CoA + Reduced electron-transferring flavoprotein + CO2 (R02488, EC 1.3.8.6). Catalysed by glutaryl-CoA dehydrogenase: Tmar_0732.
Glycine <=> L-Serine. 5,10-Methylenetetrahydrofolate + Glycine + H2O <=> Tetrahydrofolate + L-Serine (R00945, EC 2.1.2.1). Catalysed by glycine hydroxymethyltransferase: Tmar_0757.
Hydroxypyruvate <=> D-Glycerate. D-Glycerate + NAD+ <=> Hydroxypyruvate + NADH + H+ (R01388, EC 1.1.1.26). Catalysed by glyoxylate reductase: Tmar_0227.
D-Glycerate <=> 2-Phospho-D-glycerate. D-Glycerate + ATP <=> 2-Phospho-D-glycerate + ADP (R08572, EC 2.7.1.165). Catalysed by glycerate 2-kinase: Tmar_0895.
2-Phospho-D-glycerate <=> Phosphoenolpyruvate. 2-Phospho-D-glycerate <=> Phosphoenolpyruvate + H2O (R00658, EC 4.2.1.11). Catalysed by enolase 1/2/3: Tmar_2239.
trans-Cinnamate <=> cis-3-(3-Carboxyethenyl)-3,5-cyclohexadiene-1,2-diol. trans-Cinnamate + Oxygen + NADH + H+ <=> cis-3-(3-Carboxyethenyl)-3,5-cyclohexadiene-1,2-diol + NAD+ (R06783, EC 1.14.12.19). Catalysed by 3-phenylpropionate/trans-cinnamate dioxygenase ferredoxin component: Tmar_2043.
Phenylacetyl-CoA <=> 2-(1,2-Epoxy-1,2-dihydrophenyl)acetyl-CoA. Phenylacetyl-CoA + Oxygen + NADPH + H+ <=> 2-(1,2-Epoxy-1,2-dihydrophenyl)acetyl-CoA + H2O + NADP+ (R09838, EC 1.14.13.149). Catalysed by ring-1,2-phenylacetyl-CoA epoxidase subunit PaaA: Tmar_2136; ring-1,2-phenylacetyl-CoA epoxidase subunit PaaB: Tmar_2135; ring-1,2-phenylacetyl-CoA epoxidase subunit PaaC: Tmar_2134; ring-1,2-phenylacetyl-CoA epoxidase subunit PaaD: Tmar_2133.
2-(1,2-Epoxy-1,2-dihydrophenyl)acetyl-CoA <=> 2-Oxepin-2(3H)-ylideneacetyl-CoA (R09837, EC 5.3.3.18). Catalysed by 2-(1,2-epoxy-1,2-dihydrophenyl)acetyl-CoA isomerase: short chain enoyl-CoA hydratase (Tmar_2131).
3-Oxo-5,6-dehydrosuberyl-CoA <=> 5-Carboxy-2-pentenoyl-CoA. 3-Oxo-5,6-dehydrosuberyl-CoA + CoA <=> 5-Carboxy-2-pentenoyl-CoA + Acetyl-CoA (R09839, EC 2.3.1.223). Catalysed by 2-(1,2-epoxy-1,2-dihydrophenyl)acetyl-CoA isomerase: short chain enoyl-CoA hydratase.
5-Carboxy-2-pentenoyl-CoA <=> (3S)-3-Hydroxyadipyl-CoA. 5-Carboxy-2-pentenoyl-CoA + H2O <=> (3S)-3-Hydroxyadipyl-CoA (R06942, EC 4.2.1.17). Catalysed by enoyl-CoA hydratase: Tmar_1408.
(3S)-3-Hydroxyadipyl-CoA <=> 3-Oxoadipyl-CoA. (3S)-3-Hydroxyadipyl-CoA + NAD+ <=> 3-Oxoadipyl-CoA + NADH + H+ (R06941, EC 1.1.1.157). Catalysed by 3-hydroxybutyryl-CoA dehydrogenase: Tmar_2130.
3-Oxoadipyl-CoA <=> Succinyl-CoA. Succinyl-CoA + Acetyl-CoA <=> CoA + 3-Oxoadipyl-CoA (R00829, EC 2.3.1.16). Catalysed by acetyl-CoA acyltransferase: Tmar_0391, Tmar_0898.
Acetate <=> Acetyl-CoA. ATP + Acetate + CoA <=> AMP + Diphosphate + Acetyl-CoA (R00235, EC 6.2.1.1). Catalysed by acetyl-CoA synthetase: Tmar_1483, Tmar_1744.
10-Formyltetrahydrofolate <=> 5,10-Methenyltetrahydrofolate. 5,10-Methenyltetrahydrofolate + H2O <=> 10-Formyltetrahydrofolate + H+ (R01655, EC 3.5.4.9). Catalysed by methylenetetrahydrofolate dehydrogenase (NADP+) / methenyltetrahydrofolate cyclohydrolase: 5 (Tmar_1172).
5,10-Methenyltetrahydrofolate <=> 5,10-Methylenetetrahydrofolate. 5,10-Methylenetetrahydrofolate + NADP+ <=> 5,10-Methenyltetrahydrofolate + NADPH (R01220, EC 1.5.1.5). Catalysed by methylenetetrahydrofolate dehydrogenase (NADP+) / methenyltetrahydrofolate cyclohydrolase: 5.
5,10-Methylenetetrahydrofolate <=> 5-Methyltetrahydrofolate. 5-Methyltetrahydrofolate + NAD+ <=> 5,10-Methylenetetrahydrofolate + NADH + H+ (R07168, EC 1.5.1.54). Catalysed by methionine synthase / methylenetetrahydrofolate reductase (NADH): Tmar_1626.
L-Aspartate <=> 4-Phospho-L-aspartate. ATP + L-Aspartate <=> ADP + 4-Phospho-L-aspartate (R00480, EC 2.7.2.4). Catalysed by aspartate kinase: Tmar_0384, Tmar_1035.
4-Phospho-L-aspartate <=> L-Aspartate 4-semialdehyde. L-Aspartate 4-semialdehyde + Orthophosphate + NADP+ <=> 4-Phospho-L-aspartate + NADPH + H+ (R02291, EC 1.2.1.11). Catalysed by aspartate-semialdehyde dehydrogenase: Tmar_1034.
